# Phosphotransferase system (PTS) - Bacillus anthracis Ames
KEGG pathway ban02060
Organism: Bacillus anthracis Ames (Prokaryotes > Bacteria > Bacilli > Bacillus)
Derived from the reference map by orthology, which does not show that the pathway is active here.
Class: Environmental Information Processing > Membrane transport

[Interactions and regulation (reference wiring, genes placed by orthology)]
* ptsI activates ptsH1 by phosphorylation.
* ptsH1 activates BA_5563 [crr], BA_0501 [nagE], scrA/BA_0823 [scrA], the complex of treB + BA_5563 [crr], the complex of celB1 group (celB1, celB2, celB3, BA_2463 [celB]) + celA1 group (celA1, celA2, celA3, BA_2462 [celA]) + celC1/celC2/celC3 and ptsG by phosphorylation.
* BA_5563 [crr] is linked to D-Glucose 6-phosphate (relation type not given).
* ptsG is linked to D-Glucose 6-phosphate (relation type not given).
* BA_0501 [nagE] is linked to N-Acetyl-D-glucosamine 6-phosphate (relation type not given).
* BA_5563 [crr] is linked to Maltose 6'-phosphate/D-Glucose 6-phosphate (relation type not given).
* scrA/BA_0823 [scrA] is linked to Sucrose 6-phosphate (relation type not given).
* BA_5563 [crr] is linked to Arbutin 6-phosphate/Salicin 6-phosphate/6-Phospho-beta-D-glucosyl-(1,4)-D-glucose (relation type not given).
* BA_5563 [crr] is linked to N-Acetylmuramic acid 6-phosphate (relation type not given).
* The complex of treB + BA_5563 [crr] is linked to alpha,alpha'-Trehalose 6-phosphate (relation type not given).
* The complex of celB1 group + celA1 group + celC1/celC2/celC3 is linked to N,N'-Diacetylchitobiose 6'-phosphate/6-Phospho-beta-D-glucosyl-(1,4)-D-glucose (relation type not given).
* ptsH1 activates BA_3846 [fruA] by phosphorylation.
* D-Glucose is linked to BA_5563 [crr] (relation type not given).
* fruB is linked to beta-D-Fructose 1,6-bisphosphate (relation type not given).
* N-Acetyl-D-glucosamine is linked to BA_0501 [nagE] (relation type not given).
* Maltose/D-Glucose is linked to BA_5563 [crr] (relation type not given).
* D-Glucose/D-Glucoside is linked to ptsG (relation type not given).
* Sucrose is linked to scrA/BA_0823 [scrA] (relation type not given).
* Arbutin/Salicin/Cellobiose is linked to BA_5563 [crr] (relation type not given).
* alpha,alpha-Trehalose is linked to the complex of treB + BA_5563 [crr] (relation type not given).
* N-Acetylmuramate is linked to BA_5563 [crr] (relation type not given).
* Cellobiose/Chitobiose is linked to the complex of celB1 group + celA1 group + celC1/celC2/celC3 (relation type not given).

[Genes]
* ptsI (BA_4267): phosphoenolpyruvate-protein phosphotransferase [K08483; EC 2.7.3.9]
* ptsH1 (BA_4268): phosphocarrier protein HPr [K02784]
* ptsG (BA_4269): PTS system, glucose-specific, IIABC component [K20118; EC 2.7.1.199]
* BA_5563: putative PTS system, glucose-specific IIA component [K02777; EC 2.7.1.-]
* BA_0501: putative PTS system, N-acetylglucosamine-specific IIBC component [K02804; EC 2.7.1.193]
* BA_0372: PTS system, IIBC component [K20108; EC 2.7.1.208]
* scrA (BA_0754): PTS system, sucrose-specific IIBC component [K02810; EC 2.7.1.211]
* BA_0823: PTS system, sucrose-specific IIBC component [K02810; EC 2.7.1.211]
* treB (BA_0631): PTS system, trehalose-specific IIBC component [K02819; EC 2.7.1.201]
* celC1 (BA_0791): PTS system, cellobiose-specific IIA component [K02759; EC 2.7.1.196, 2.7.1.205]
* celC2 (BA_5442): PTS system, cellobiose-specific IIA component [K02759; EC 2.7.1.196, 2.7.1.205]
* celC3 (BA_5447): PTS system, cellobiose-specific IIA component [K02759; EC 2.7.1.196, 2.7.1.205]
* celA1 (BA_0792): PTS system, cellobiose-specific IIB component [K02760; EC 2.7.1.196, 2.7.1.205]
* BA_2462: putative PTS system, cellobiose-specific IIB component [K02760; EC 2.7.1.196, 2.7.1.205]
* celA2 (BA_5444): PTS system, cellobiose-specific IIB component [K02760; EC 2.7.1.196, 2.7.1.205]
* celA3 (BA_5449): PTS system, cellobiose-specific IIB component [K02760; EC 2.7.1.196, 2.7.1.205]
* celB1 (BA_0793): PTS system, cellobiose-specific IIC component [K02761]
* BA_2463: putative PTS system, cellobiose-specific IIC component [K02761]
* celB2 (BA_5443): PTS system, cellobiose-specific IIC component [K02761]
* celB3 (BA_5448): PTS system, cellobiose-specific IIC component [K02761]
* BA_3846: PTS system, fructose-specific IIABC component [K02770; EC 2.7.1.202]
* fruB (BA_3847): 1-phosphofructokinase [K00882; EC 2.7.1.56]
